One subsystem of AGORA 1.03 Fusobacterium varium ATCC 27725, a genome-scale metabolic model of Fusobacterium varium ATCC 27725: 17 reactions and 11 genes.

1. 8-amino-7-oxononanoate synthase, EC 2.3.1.47
   L-alanine + H+ + Pimeloyl-CoA <-> 8-Amino-7-oxononanoate + CO2 + CoA  (cytosol)
   Genes: 469618.3.peg.2018

2. adenosylmethionine-8-amino-7-oxononanoate transaminase, EC 2.6.1.62
   8-Amino-7-oxononanoate + S-Adenosyl-L-methionine <-> S-Adenosyl-4-methylthio-2-oxobutanoate + 7,8-Diaminononanoate  (cytosol)
   Genes: 469618.3.peg.1314

3. dethiobiotin synthase, EC 6.3.3.3
   ATP + CO2 + 7,8-Diaminononanoate -> ADP + Dethiobiotin + 3 H+ + phosphate  (cytosol)
   Genes: 469618.3.peg.1313 and 469618.3.peg.921

4. Biotin synthase, EC 2.8.1.6
   S-Adenosyl-L-methionine + Dethiobiotin + Sulfur -> Biotin + 5-Deoxyadenosine + H+ + L-methionine  (cytosol)
   Genes: 469618.3.peg.1312

5. 8-amino-7-oxononanoate synthase (pimeloyl-ACP), EC 2.3.1.47
   L-alanine + H+ + Pimeloyl-ACP <-> 8-Amino-7-oxononanoate + acyl carrier protein + CO2  (cytosol)
   Genes: 469618.3.peg.2018

6. biotin-[acetyl-CoA-carboxylase] ligase, irreversible
   Biotinyl-5-AMP + Diphosphate -> ATP + Biotin + H+  (cytosol)
   Genes: 469618.3.peg.1311 or 469618.3.peg.2846

7. biotin-carboxyl-carrier-protein:carbon-dioxide ligase (ADP-forming)
   Holocarboxylase (biotin covalent bound to Lys residue of apoC) + ATP + Bicarbonate -> ADP + Carboxybiotin-carboxyl-carrier protein + H+ + phosphate  (cytosol)
   Genes: (469618.3.peg.1058 and 469618.3.peg.1311 and 469618.3.peg.2846 and 469618.3.peg.720) or (469618.3.peg.1058 and 469618.3.peg.2846 and 469618.3.peg.720)

8. Malonyl-CoA methyltransferase BioC
   S-Adenosyl-L-methionine + Malonyl-CoA -> S-Adenosyl-L-homocysteine + Malonyl-CoA methyl ester  (cytosol)

9. Malonyl-CoA condensation catalyzed by FabH
   H+ + Malonyl-[acyl-carrier protein] + Malonyl-CoA methyl ester -> 3-ketoglutaryl-ACP methyl ester + CO2 + CoA  (cytosol)
   Genes: 469618.3.peg.2016

10. 3-ketoacyl-ACP-reductase (FabG)
   3-ketoglutaryl-ACP methyl ester + H+ + NADPH -> 3-hydroxyglutaryl-ACP methyl ester + NADP+  (cytosol)
   Genes: 469618.3.peg.2016

11. 3-hydroxyacyl-ACP-dehydratase (FabZ)
   3-hydroxyglutaryl-ACP methyl ester -> Enoylglutaryl-ACP methyl ester + H2O  (cytosol)
   Genes: 469618.3.peg.2016

12. Enoyl-ACP-reductase (FabI)
   Enoylglutaryl-ACP methyl ester + H+ + NADPH -> Glutaryl-ACP methyl ester + NADP+  (cytosol)
   Genes: 469618.3.peg.2016

13. Glutaryl-ACP condensation catalyzed by FabB or FabF
   Glutaryl-ACP methyl ester + H+ + Malonyl-[acyl-carrier protein] -> 3-ketopimeloyl-ACP methyl ester + acyl carrier protein + CO2  (cytosol)
   Genes: 469618.3.peg.2016

14. 3-ketoacyl-ACP-reductase (FabG)
   3-ketopimeloyl-ACP methyl ester + H+ + NADPH -> 3-hydroxypimeloyl-ACP methyl ester + NADP+  (cytosol)
   Genes: 469618.3.peg.2016

15. 3-hydroxyacyl-ACP-dehydratase (FabZ)
   3-hydroxypimeloyl-ACP methyl ester -> Enoylpimeloyl-ACP methyl ester + H2O  (cytosol)
   Genes: 469618.3.peg.2016

16. Enoyl-ACP-reductase (FabI)
   Enoylpimeloyl-ACP methyl ester + H+ + NADPH -> NADP+ + Pimeloyl-ACP methyl ester  (cytosol)
   Genes: 469618.3.peg.2016

17. Cleavage of ester from pimeloyl-ACP methyl ester (BioH)
   H2O + Pimeloyl-ACP methyl ester -> H+ + methanol + Pimeloyl-ACP  (cytosol)
   Genes: 469618.3.peg.2017

Genes: 469618.3.peg.2016, 469618.3.peg.1314, 469618.3.peg.2018, 469618.3.peg.1311, 469618.3.peg.2846, 469618.3.peg.1058, 469618.3.peg.720, 469618.3.peg.1312, 469618.3.peg.1313, 469618.3.peg.921, 469618.3.peg.2017

Subsystem: Biotin metabolism